blankName (saracardoso/Metabolic_Models): Fatty acid biosynthesis
Organism: Homo sapiens
62 reactions and 22 genes.

- H2O + palmitoyl-CoA => CoA + H+ + palmitate in the peroxisome. MAR00709 (EC 3.1.2.2, 3.1.2.22), encoded by ACOT7 or ACOT2 or PPT1 or BAAT or ACOT4 or ACOT1 or ACOT6 or PPT2 or EGFL8. PMID 10092594, 6151837. Closed in the default model.
- dodecanoyl-[ACP] + H2O => [ACP] + H+ + lauric acid in the cytosol. MAR02172 (EC 3.1.2.14, 3.1.2.21), encoded by OLAH or FASN.
- [ACP] + acetyl-CoA => acetyl-[ACP] + CoA in the cytosol. MAR02150 (EC 2.3.1.85), encoded by FASN. PMID 11750882, 4452359, 6137188, 7567999, 7834997, 8962082.
- [ACP] + malonyl-CoA => CoA + malonyl-[ACP] in the cytosol. MAR02151 (EC 2.3.1.85, 2.3.1.39), encoded by MCAT or FASN. PMID 11750882, 12882974, 4452359, 6137188, 7567999, 7834997, 8962082.
- H+ + hexadecanoyl-[ACP] + malonyl-[ACP] => [ACP] + CO2 + 3-Oxostearoyl-ACP in the cytosol. 3-Oxoacyl-Acp Synthase, Mitochondrial Polyunsaturated Fatty Acid Biosynthesis (EC 2.3.1.85), encoded by OXSM. PMID 11750882, 4452359, 6137188, 7567999, 7834997, 8962082.
- H+ + NADPH + 3-Oxostearoyl-ACP => NADP+ + 3-Hydroxystearoyl-ACP in the cytosol. Fatty Acid Synthase Polyunsaturated Fatty Acid Biosynthesis (EC 2.3.1.85), encoded by FASN. PMID 11750882, 4452359, 6137188, 7567999, 7834997, 8962082.
- 3-Hydroxystearoyl-ACP => H2O + (2E)-Octadecenoyl-ACP in the cytosol. Fatty Acid Synthase Polyunsaturated Fatty Acid Biosynthesis (EC 2.3.1.85), encoded by FASN. PMID 7567999.
- H+ + NADPH + (2E)-Octadecenoyl-ACP => NADP+ + Stearoyl-ACP in the cytosol. Fatty Acid Synthase Polyunsaturated Fatty Acid Biosynthesis (EC 2.3.1.85), encoded by FASN. PMID 7567999.
- H2O + Stearoyl-ACP => [ACP] + H+ + stearate in the cytosol. Oleoyl-Acp Hydrolase (EC 2.3.1.85), encoded by OLAH. PMID 7567999.
- H2O + tetradecanoyl-[ACP] => [ACP] + H+ + myristic acid in the cytosol. MAR02177 (EC 3.1.2.14, 2.3.1.85), encoded by OLAH or FASN.
- H2O + hexadecanoyl-[ACP] => [ACP] + H+ + palmitate in the cytosol. MAR02182 (EC 3.1.2.14, 2.3.1.85), encoded by OLAH or FASN. PMID 7567999.
- 3 H+ + malonyl-CoA + 2 NADPH + palmitate => CO2 + CoA + H2O + 2 NADP+ + stearate in the cytosol. Fas180 (EC 2.7.1.91), no gene assigned. PMID 22041191. Closed in the default model.
- H2O + tridecanoyl-[ACP] => [ACP] + H+ + tridecylic acid in the cytosol. MAR02248 (EC 3.1.2.14, 2.3.1.85), encoded by OLAH or FASN.
- H2O + pentadecanoyl-[ACP] => [ACP] + H+ + pentadecylic acid in the cytosol. MAR02253 (EC 3.1.2.14, 2.3.1.85), encoded by OLAH or FASN.
- H2O + heptadecanoyl-[ACP] => [ACP] + H+ + margaric acid in the cytosol. MAR02258 (EC 3.1.2.14, 2.3.1.85), encoded by OLAH or FASN.
- H+ + linolenoyl-CoA + NADH + O2 => (6Z,9Z,12Z,15Z)-octadecatetraenoyl-CoA + 2 H2O + NAD+ in the cytosol. Fatty Acyl Coenzyme A Desaturase (N-C18:2CoA -> N-C18:3CoA) (EC 1.14.19.1), encoded by FADS2. Closed in the default model.
- (6Z,9Z,12Z,15Z)-octadecatetraenoyl-CoA + 5 H+ + malonyl-CoA + 4 NADPH + O2 => (8Z,11Z,14Z,17Z)-eicosatetraenoyl-CoA + CO2 + CoA + 3 H2O + 4 NADP+ in the cytosol. Fatty-Acyl Coenzyme A Elongation (N-C20:4CoA) (EC 2.3.1.86), encoded by ELOVL5 or ELOVL4 or ELOVL6 or ELOVL2. PMID 11138005, 15189125. Closed in the default model.
- (8Z,11Z,14Z,17Z)-eicosatetraenoyl-CoA + H+ + NADH + O2 => (5Z,8Z,11Z,14Z,17Z)-eicosapentaenoyl-CoA + 2 H2O + NAD+ in the cytosol. Fatty Acyl Coenzyme A Desaturase (N-C20:4CoA -> N-C20:5CoA) (EC 1.14.19.1), encoded by FADS1. Closed in the default model.
- (5Z,8Z,11Z,14Z,17Z)-eicosapentaenoyl-CoA + 5 H+ + malonyl-CoA + 4 NADPH + O2 => (7Z,10Z,13Z,16Z,19Z)-docosapentaenoyl-CoA + CO2 + CoA + 3 H2O + 4 NADP+ in the cytosol. Fatty-Acyl Coenzyme A Elongation (N-C20:5CoA) (EC 2.3.1.86), encoded by ELOVL5 or ELOVL4 or ELOVL6 or ELOVL2. PMID 11138005, 15189125. Closed in the default model.
- H+ + linoleoyl-CoA + NADH + O2 => gamma-linolenoyl-CoA + 2 H2O + NAD+ in the cytosol. Fatty Acyl Coenzyme A Desaturase (N-C18:2CoA -> N-C18:3CoA) (EC 1.14.99.25), encoded by FADS2 or FADS1.
- gamma-linolenoyl-CoA + 5 H+ + malonyl-CoA + 4 NADPH + O2 => CO2 + CoA + dihomo-gamma-linolenoyl-CoA + 3 H2O + 4 NADP+ in the cytosol. Fatty-Acyl Coenzyme A Elongation (N-C18:3CoA) (EC 2.3.1.86), encoded by ELOVL5 or ELOVL4 or ELOVL6 or ELOVL2. PMID 11138005, 15189125. Closed in the default model.
- dihomo-gamma-linolenoyl-CoA + H+ + NADH + O2 => arachidonyl-CoA + 2 H2O + NAD+ in the cytosol. Fatty Acyl Coenzyme A Desaturase (N-C20:3CoA -> N-C20:4CoA) (EC 1.14.19.1), encoded by FADS1. Closed in the default model.
- arachidonyl-CoA + 5 H+ + malonyl-CoA + 4 NADPH + O2 => (7Z,10Z,13Z,16Z)-docosatetraenoyl-CoA + CO2 + CoA + 3 H2O + 4 NADP+ in the cytosol. Fatty-Acyl Coenzyme A Elongation (N-C20:4CoA) (EC 2.3.1.86), encoded by ELOVL5 or ELOVL4 or ELOVL6 or ELOVL2. PMID 11138005, 15189125. Closed in the default model.
- H+ + NADH + O2 + (7Z,10Z,13Z,16Z)-docosatetraenoyl-CoA => (4Z,7Z,10Z,13Z,16Z)-docosapentaenoyl-CoA + 2 H2O + NAD+ in the peroxisome. Fatty Acyl Coenzyme A Desaturase (N-C22:4CoA -> N-C22:5CoA) (EC 1.14.19.1), no gene assigned. Closed in the default model.
- H+ + NADH + O2 + (7Z,10Z,13Z,16Z,19Z)-docosapentaenoyl-CoA => (4Z,7Z,10Z,13Z,16Z,19Z)-docosahexaenoyl-CoA + 2 H2O + NAD+ in the peroxisome. Fatty Acyl Coenzyme A Desaturase (N-C22:5CoA -> N-C22:6CoA) (EC 1.14.19.1), no gene assigned.
- acetyl-CoA + 9 H+ + 3 malonyl-CoA + 6 NADPH => 3 CO2 + 3 CoA + 3 H2O + 6 NADP+ + octanoyl-CoA in the cytosol. Fatty Acyl Coenzyme A Synthase (N-C8:0CoA), Lumped Reaction (EC 2.3.1.86), encoded by FASN. PMID 11756679, 15507492, 2669958.
- 3 H+ + malonyl-CoA + 2 NADPH + octanoyl-CoA => CO2 + CoA + decanoyl-CoA + H2O + 2 NADP+ in the cytosol. Fatty Acyl Coenzyme A Synthase (N-C10:0CoA) (EC 2.3.1.86), no gene assigned. PMID 11756679, 15507492, 2669958. Closed in the default model.
- decanoyl-CoA + 3 H+ + malonyl-CoA + 2 NADPH => CO2 + CoA + H2O + lauroyl-CoA + 2 NADP+ in the cytosol. Fatty-Acyl Coenzyme A Synthase (N-C12:0CoA) (EC 2.3.1.86), no gene assigned. PMID 11756679, 15507492. Closed in the default model.
- 3 H+ + lauroyl-CoA + malonyl-CoA + 2 NADPH => CO2 + CoA + H2O + myristoyl-CoA + 2 NADP+ in the cytosol. Fatty-Acyl Coenzyme A Synthase (N-C14:0CoA) (EC 2.3.1.86), no gene assigned. PMID 11756679, 15507492, 2669958. Closed in the default model.
- 3 H+ + malonyl-CoA + myristoyl-CoA + 2 NADPH => CO2 + CoA + H2O + 2 NADP+ + palmitoyl-CoA in the cytosol. Fatty-Acyl Coenzyme A Synthase (N-C16:0CoA) (EC 2.3.1.86), no gene assigned. PMID 11756679, 15507492, 2669958. Closed in the default model.
- H+ + NADH + O2 + palmitoyl-CoA => 2 H2O + NAD+ + palmitoleoyl-CoA in the cytosol. Palmitoyl Coenzyme A Desaturase (N-C16:0CoA -> N-C16:1CoA) (EC 1.14.19.1), encoded by SCD. PMID 14967823.
- H+ + malonyl-CoA + palmitoleoyl-CoA => CO2 + CoA + 3-Oxo-Cis-9-Octadecenoyl Coenzyme A in the cytosol. RE3241C (EC 2.3.1.16), encoded by ELOVL5 or ELOVL4 or ELOVL6 or ELOVL2. PMID 10970790. Closed in the default model.
- H+ + NADPH + 3-Oxo-Cis-9-Octadecenoyl Coenzyme A => NADP+ + 3(S)-Hydroxy-Cis-9-Octadecenoyl Coenzyme A in the cytosol. RE3242C (EC 2.3.1.16), no gene assigned. PMID 10970790. Closed in the default model.
- 3(S)-Hydroxy-Cis-9-Octadecenoyl Coenzyme A => H2O + Trans,Cis-2,9-Octadecadienoyl Coenzyme A in the cytosol. RE3243C (EC 4.2.1.17), no gene assigned. PMID 10970790, 11567032, 2114179. Closed in the default model.
- H+ + NADPH + Trans,Cis-2,9-Octadecadienoyl Coenzyme A => NADP+ + oleoyl-CoA in the cytosol. RE3244C (EC 5.1.99.4), no gene assigned. PMID 10970790. Closed in the default model.
- H+ + NADH + O2 + oleoyl-CoA => (6Z,9Z)-octadecadienoyl-CoA + 2 H2O + NAD+ in the cytosol. Fatty Acyl Coenzyme A Desaturase (N-C18:1CoA -> N-C18:2CoA) (EC 1.14.99.25), encoded by FADS2.
- 3 H+ + malonyl-CoA + 2 NADPH + palmitoyl-CoA => CO2 + CoA + H2O + 2 NADP+ + stearoyl-CoA in the cytosol. Fatty-Acyl Coenzyme A Synthase (N-C18:0CoA) (EC 2.3.1.86), no gene assigned. PMID 11756679, 15507492, 2669958. Closed in the default model.
- H+ + NADH + O2 + stearoyl-CoA => 2 H2O + NAD+ + oleoyl-CoA in the cytosol. Stearoyl Coenzyme A Desaturase (N-C18:0CoA -> N-C18:1CoA) (EC 1.14.19.1), encoded by SCD. PMID 14967823.
- H+ + NADH + O2 + stearoyl-CoA => 2 H2O + NAD+ + 11-Octadecenoyl Coenzyme A in the cytosol. Stearoyl Coenzyme A Desaturase (N-C18:0CoA -> N-C18:1CoA) (EC 1.14.19.1), encoded by SCD. PMID 14967823.
- H+ + NADH + O2 + 11-Octadecenoyl Coenzyme A => (6Z,9Z)-octadecadienoyl-CoA + 2 H2O + NAD+ in the cytosol. Fatty Acyl Coenzyme A Desaturase (N-C18:1CoA -> N-C18:2CoA) (EC 1.14.19.1), encoded by FADS2. Closed in the default model.
- H+ + NADH + O2 + stearoyl-CoA => (2E)-octadecenoyl-CoA + 2 H2O + NAD+ in the cytosol. Stearoyl Coenzyme A Desaturase (N-C18:0CoA -> N-C18:1CoA) (EC 1.14.19.1), encoded by SCD. PMID 14967823.
- (2E)-octadecenoyl-CoA + H+ + NADH + O2 => (6Z,9Z)-octadecadienoyl-CoA + 2 H2O + NAD+ in the cytosol. Fatty Acyl Coenzyme A Desaturase (N-C18:1CoA -> N-C18:2CoA) (EC 1.14.99.25), encoded by FADS2. Closed in the default model.
- H+ + myristoyl-CoA + NADH + O2 => 2 H2O + NAD+ + Tetradecenoyl Coenzyme A (N-C14:1) in the cytosol. Desaturation of Myristic Acid to 9-Tetradecenoic Acid (EC 1.14.19.1), encoded by FADS2. Closed in the default model.
- acetyl-CoA + 20 H+ + 7 malonyl-CoA + 14 NADPH => 7 CO2 + 8 CoA + 6 H2O + 14 NADP+ + palmitate in the cytosol. B-Ketoacyl Synthetase (Palmitate, N-C16:0) (EC 2.3.1.85), no gene assigned. PMID 11756679, 15507492, 2669958. Closed in the default model.
- HMA + NADP+ => 3-oxotetradecanoyl-[ACP] + H+ + NADPH in the cytosol. (3R)-3-Hydroxytetradecanoyl-[Acyl-Carrier-Protein]:NADP+ Oxidoreductase Fatty Acid Biosynthesis (EC 2.3.1.85), encoded by FASN. PMID 11750882, 4452359, 6137188, 7567999, 7834997, 8962082.
- H+ + malonyl-CoA + eicosanoyl-CoA => CO2 + CoA + 3-oxodocosanoyl-CoA in the extracellular. RE0569E, encoded by LOXL2. PMID 10479480.
- H+ + malonyl-CoA + palmitoleoyl-CoA => CO2 + CoA + 3-Oxo-Cis-9-Octadecenoyl Coenzyme A in the endoplasmic reticulum. RE3241R (EC 2.3.1.16), encoded by ELOVL5 or ELOVL1 or ELOVL6 or ELOVL2. PMID 10970790.
- H+ + NADPH + 3-Oxo-Cis-9-Octadecenoyl Coenzyme A <=> NADP+ + 3(S)-Hydroxy-Cis-9-Octadecenoyl Coenzyme A in the endoplasmic reticulum. RE3242R (EC 4.2.1.17), encoded by ELOVL1. PMID 10970790.
- 3(S)-Hydroxy-Cis-9-Octadecenoyl Coenzyme A <=> H2O + Trans,Cis-2,9-Octadecadienoyl Coenzyme A in the endoplasmic reticulum. RE3243R (EC 4.2.1.17), encoded by ELOVL1. PMID 10970790, 11567032, 2114179.
- H+ + NADPH + Trans,Cis-2,9-Octadecadienoyl Coenzyme A <=> NADP+ + oleoyl-CoA in the endoplasmic reticulum. RE3244R, encoded by ELOVL1. PMID 10970790.
- H+ + malonyl-CoA + oleoyl-CoA => CO2 + CoA + 3-oxo-11-cis-eicosenoyl-CoA in the endoplasmic reticulum. RE3224R, encoded by ELOVL5 or ELOVL1 or ELOVL6 or ELOVL2. PMID 10970790.
- H+ + NADPH + 3-oxo-11-cis-eicosenoyl-CoA <=> NADP+ + 3(S)-hydroxy-11-cis-eicosenoyl-CoA in the endoplasmic reticulum. RE3227R, encoded by ELOVL1. PMID 10970790.
- 3(S)-hydroxy-11-cis-eicosenoyl-CoA <=> H2O + trans,cis-2,11-eicosadienoyl-CoA in the endoplasmic reticulum. RE3228R, encoded by ELOVL1. PMID 10970790.
- H+ + NADPH + trans,cis-2,11-eicosadienoyl-CoA <=> (11Z)-eicosenoyl-CoA + NADP+ in the endoplasmic reticulum. RE3229R, encoded by ELOVL1. PMID 10970790.
- (11Z)-eicosenoyl-CoA + H+ + malonyl-CoA => CO2 + CoA + 3-oxo-13cis-docosenoyl-CoA in the endoplasmic reticulum. RE3225R, encoded by ELOVL5 or ELOVL1 or ELOVL6 or ELOVL2. PMID 10970790.
- H+ + NADPH + 3-oxo-13cis-docosenoyl-CoA <=> NADP+ + 3(S)-hydroxy-13-cis-docosenoyl-CoA in the endoplasmic reticulum. RE3230R, encoded by ELOVL1. PMID 10970790.
- 3(S)-hydroxy-13-cis-docosenoyl-CoA <=> H2O + trans,cis-2,13-docosadienoyl-CoA in the endoplasmic reticulum. RE3231R, encoded by ELOVL1. PMID 10970790.
- H+ + NADPH + trans,cis-2,13-docosadienoyl-CoA <=> (13Z)-docosenoyl-CoA + NADP+ in the endoplasmic reticulum. RE3232R, encoded by ELOVL1. PMID 10970790.
- (13Z)-docosenoyl-CoA + H+ + malonyl-CoA => CO2 + CoA + 3-oxo-cis-15-tetracosaenoyl-CoA in the endoplasmic reticulum. RE3226R, encoded by ELOVL5 or ELOVL1 or ELOVL6 or ELOVL2. PMID 10970790.
- H+ + NADPH + 3-oxo-cis-15-tetracosaenoyl-CoA <=> NADP+ + 3(S)-hydroxy-cis-15-tetracosaenoyl-CoA in the endoplasmic reticulum. RE3234R (EC 1.1.1.35), encoded by ELOVL1. PMID 10970790.
- 3(S)-hydroxy-cis-15-tetracosaenoyl-CoA <=> H2O + trans,cis-2,15-tetracosadienoyl-CoA in the endoplasmic reticulum. RE3235R (EC 1.1.1.35), encoded by ELOVL1. PMID 10970790.
- H+ + NADPH + trans,cis-2,15-tetracosadienoyl-CoA <=> (15Z)-tetracosenoyl-CoA + NADP+ in the endoplasmic reticulum. RE3236R, encoded by ELOVL1. PMID 10970790.

Genes: ACOT7, ACOT2, PPT1, BAAT, ACOT4, ACOT1, ACOT6, PPT2, EGFL8, FASN, MCAT, OLAH, SCD, FADS2, FADS1, ELOVL5, ELOVL4, ELOVL6, ELOVL2, OXSM, LOXL2, ELOVL1